Methane metabolism in Escherichia coli MP020980 2
Subsystem of AGORA2 Escherichia coli MP020980 2, a genome-scale metabolic model of Escherichia coli MP020980 2, version 2.01. It holds 5 reactions and 6 genes.

reaction | equation | compartment | EC | gene rule | PMID
6-phospho-3-hexuloisomerase | D-arabino-6-Phospho-hex-3-ulose <-> D-Fructose 6-phosphate | cytosol | 5.3.1.27 | ECMP0209802_RS04605 or WP_001149592.1 | -
alpha,beta-Dihydroxyethyl-TPP:formaldehyde glycolaldehydetransferase | alpha,beta-Dihydroxyethyl-ThDP + formaldehyde <-> glycerone + H+ + Thiamine diphosphate | cytosol | - | WP_000006806.1 | -
D-Xylulose-5-phosphate:formaldehyde glycolaldehydetransferase | formaldehyde + D-xylulose 5-phosphate(2-) <-> glycerone + Glyceraldehyde 3-phosphate | cytosol | - | WP_000006806.1 | -
formaldehyde dehydrogenase | hydroxymethylglutathione + NAD+ <-> S-formylglutathionate(1-) + H+ + NADH | cytosol | 1.1.1, 1.1.1.284 | ECMP0209802_RS21185 or WP_000842102.1 | -
S-(hydroxymethyl)glutathione:NADP+ oxidoreductase | S-(hydroxymethyl)glutathione(1-) + NADP+ <-> S-formylglutathionate(1-) + H+ + NADPH | cytosol | 1.1.1.284 | WP_000646150.1 or (ECMP0209802_RS21185 or WP_000842102.1) | -

Genes: ECMP0209802_RS04605, WP_001149592.1, WP_000006806.1, ECMP0209802_RS21185, WP_000842102.1, WP_000646150.1